Bacterial chemotaxis - Shewanella sp. Pdp11
KEGG pathway shep02030
Organism: Shewanella sp. Pdp11 (Prokaryotes > Bacteria > other Gammaproteobacteria > Shewanella)
The steps and any description are KEGG's general ones. This genome's genes are matched to them by orthology.
Only part of this genome's gene assignments is listed here.
Class: Cellular Processes > Cell motility

Chemotaxis is the process by which cells sense chemical gradients in their environment and then move towards more favorable conditions. In chemotaxis, events at the receptors control autophosphorylation of the CheA histidine kinase, and the phosphohistidine is the substrate for the response regulator CheY, which catalyzes the transfer of the phosphoryl group to a conserved aspartate. The resulting CheY-P can interact with the switch mechanism in the motor. This interaction causes a change in behavior, such as in direction or speed of rotation of flagella.

Genes:
AYJ58_17130: chemotaxis protein CheR [K00575; EC 2.1.1.80]
AYJ58_13520: chemotaxis protein CheA [K03407; EC 2.7.13.3]
AYJ58_16920: chemotaxis protein CheA [K03407; EC 2.7.13.3]
